. (ModelSEED/MicrobiomeNotebooks): molybdenum cofactor biosynthesis
Organism: Ruminococcus gauvreauii DSM 19829
6 reactions and 6 genes.
The model file names no subsystems; reactions are grouped by the subsystem or pathway that their identifiers have in BiGG, VMH, KEGG or MetaCyc, so a group may be only a fragment of its pathway.

reaction | equation | compartment | EC | gene rule | PMID
ATP phosphohydrolase (molybdate-importing) | H2O [cytosol] + ATP [cytosol] + Molybdate [extracellular] => ADP [cytosol] + Phosphate [cytosol] + H+ [cytosol] + Molybdate [cytosol] | several | 3.6.3.29, 3.A.1.8.- | DBGIOG_15240 | -
adenylyl-molybdopterin:molybdate molybdate transferase (AMP-forming) | H+ + Molybdate + 5'-O-{[({[(5aR,8R,9aR)-2-amino-4-oxo-6-sulfanyl-7-sulfido-3,5,5a,8,9a,10-hexahydro-4H-pyrano[3,2-g]pteridin-8-yl]methoxy}phosphinato)oxy]phosphinato}adenosine => H2O + AMP + Mo-molybdopterin | cytosol | 2.10.1.1 | DBGIOG_01445 or DBGIOG_15210 | -
[c0] | H2O + (8S)-3',8-cyclo-7,8-dihydroguanosine 5'-triphosphate <=> PPi + 8-amino-2,12,12-trihydroxy-4,4a,5a,6,9,10,11,11a,12,12a-decahydro-[1,3,2]dioxaphosphinino[4',5':5,6]pyrano[3,2-g]pteridine 2-oxide | cytosol | 4.6.1.17 | DBGIOG_15220 | -
[c0] | H2O + 8-amino-2,12,12-trihydroxy-4,4a,5a,6,9,10,11,11a,12,12a-decahydro-[1,3,2]dioxaphosphinino[4',5':5,6]pyrano[3,2-g]pteridine 2-oxide + 2 Thiocarboxylated-MPT-synthases <=> 4 H+ + Molybdopterin + 2 C-terminal Gly-Gly residue | cytosol | 2.8.1.12 | DBGIOG_02365 | -
thiocarboxylated molybdopterin synthase:cyclic pyranopterin monophosphate sulfurtransferase | Molybdopterin + 2 MPT-Synthases [c0] => H2O + 8-amino-2,12,12-trihydroxy-4,4a,5a,6,9,10,11,11a,12,12a-decahydro-[1,3,2]dioxaphosphinino[4',5':5,6]pyrano[3,2-g]pteridine 2-oxide + 2 Thiocarboxylated-MPT-synthases | cytosol | 2.8.1.12 | DBGIOG_02365 | -
ATP:molybdopterin adenylyltransferase | ATP + Molybdopterin <=> PPi + 5'-O-{[({[(5aR,8R,9aR)-2-amino-4-oxo-6-sulfanyl-7-sulfido-3,5,5a,8,9a,10-hexahydro-4H-pyrano[3,2-g]pteridin-8-yl]methoxy}phosphinato)oxy]phosphinato}adenosine | cytosol | 2.7.7.75 | DBGIOG_15230 | -